# Cardiolipin Biosynthesis CL(15:0/i-19:0/i-22:0/i-22:0) (SMP0205526)

Organism: Homo sapiens
Category: Metabolite Pathway / Metabolic

## Description
Cardiolipin (CL) is an important component of the inner mitochondrial membrane where it constitutes about 20% of the total lipid composition. It is essential for the optimal function of numerous enzymes that are involved in mitochondrial energy metabolism (Wikipedia). Cardiolipin biosynthesis occurs mainly in the mitochondria, but there also exists an alternative synthesis route for CDP-diacylglycerol that takes place in the endoplasmic reticulum. This second route may supplement this pathway. All membrane-localized enzymes are coloured dark green in the image. First, dihydroxyacetone phosphate (or glycerone phosphate) from glycolysis is used by the cytosolic enzyme glycerol-3-phosphate dehydrogenase [NAD(+)] to synthesize sn-glycerol 3-phosphate. Second, the mitochondrial outer membrane enzyme glycerol-3-phosphate acyltransferase esterifies an acyl-group to the sn-1 position of sn-glycerol 3-phosphate to form 1-acyl-sn-glycerol 3-phosphate (lysophosphatidic acid or LPA). Third, the enzyme 1-acyl-sn-glycerol-3-phosphate acyltransferase converts LPA into phosphatidic acid (PA or 1,2-diacyl-sn-glycerol 3-phosphate) by esterifying an acyl-group to the sn-2 position of the glycerol backbone. PA is then transferred to the inner mitochondrial membrane to continue cardiolipin synthesis. Fourth, magnesium-dependent phosphatidate cytidylyltransferase catalyzes the conversion of PA into CDP-diacylglycerol. Fifth, CDP-diacylglycerol--glycerol-3-phosphate 3-phosphatidyltransferase synthesizes phosphatidylglycerophosphate (PGP). Sixth, phosphatidylglycerophosphatase and protein-tyrosine phosphatase dephosphorylates PGP to form phosphatidylglycerol (PG). Last, cardiolipin synthase catalyzes the synthesis of cardiolipin by transferring a phosphatidyl group from a second CDP-diacylglycerol to PG. It requires a divalent metal cation cofactor.

## Reactions among these elements
1. Dihydroxyacetone phosphate + NADH => Glycerol 3-phosphate + NAD; catalyst: Glycerol-3-phosphate dehydrogenase [NAD(+)], cytoplasmic (GPD1)
2. Pentadecanoyl-CoA + Glycerol 3-phosphate => Coenzyme A + LysoPA(15:0/0:0); catalyst: Glycerol-3-phosphate acyltransferase (GPAM), glycerol-3-phosphate acyltransferase

## Proteins
Glycerol-3-phosphate dehydrogenase [NAD(+)], cytoplasmic (GPD1, P21695); 1-Acyl-sn-glycerol-3-phosphate acyltransferase epsilon (AGPAT5, Q9NUQ2); Phosphatidate cytidylyltransferase 2 (CDS2, O95674); CDP-diacylglycerol--glycerol-3-phosphate 3-phosphatidyltransferase, mitochondrial (PGS1, Q32NB8); Phosphatidylglycerophosphatase and protein-tyrosine phosphatase 1 (PTPMT1, Q8WUK0); Cardiolipin synthase (CRLS1, Q9UJA2); Glycerol-3-phosphate acyltransferase

## Genes in the diagram
GPAM

## Metabolites
CDP-DG(i-22:0/i-22:0); Coenzyme A; Cytidine monophosphate; Cytidine triphosphate; Dihydroxyacetone phosphate; Glycerol 3-phosphate; Hydrogen Ion; Isononadecanoyl-CoA; LysoPA(15:0/0:0); NAD; NADH; Pentadecanoyl-CoA; PG(16:0/16:0); PGP(15:0/i-19:0); Phosphate; Pyrophosphate; Water

## References
PMID 16678169, PMID 21173190, PMID 22409430, PMID 16460752, PMID 24549054, PMID 7772607, PMID 14702039, PMID 17974005